D-Arginine and D-ornithine metabolism in Allochromatium vinosum (strain ATCC 17899 / DSM 180 / NBRC 103801 / D)
Subsystem of Path2Models BMID000000140973, a genome-scale metabolic model of Allochromatium vinosum (strain ATCC 17899 / DSM 180 / NBRC 103801 / D). It holds 3 reactions and 1 gene.
The model assigns no subsystems; reactions are grouped by the KEGG pathway of their KEGG reaction, so a group may be only a fragment of its pathway. Arrows are two-way because the pipeline did not curate directions.

1. D-Arginine:2-oxoglutarate aminotransferase (MNXR15203_i), EC 2.6.1.21
   D-argininium(1+) + a 2-oxocarboxylate <=> 5-guanidino-2-oxopentanoate + a D-amino acid  (intracellular)
   Genes: Alvin_2865

2. D-Ornithine:2-oxoglutarate aminotransferase (MNXR15056_i), EC 2.6.1.21
   D-ornithinium(1+) + a 2-oxocarboxylate <=> 5-amino-2-oxopentanoic acid zwitterion + a D-amino acid  (intracellular)
   Genes: Alvin_2865

3. D-Ornithine:oxygen oxidoreductase (deaminating) (MNXR1771_i), EC 1.4.3.3
   NH4(+) + 5-amino-2-oxopentanoic acid zwitterion + hydrogen peroxide <=> D-ornithinium(1+) + H2O + dioxygen  (intracellular)
   Genes: Alvin_2865